Fatty acid synthesis in an organism or community that the file does not name
Subsystem of iHsaEC21_clean (MSBIDynamics/HMPV-Host-VBOF), a genome-scale metabolic model of an organism or community that the file does not name. It holds 4 reactions and 5 genes.
The model file names no subsystems; reactions are grouped by the subsystem or pathway that their identifiers have in BiGG, VMH, KEGG or MetaCyc, so a group may be only a fragment of its pathway.

1. fatty-acid--CoA ligase (tetradecanoate)
   tetradecanoate (n-C14:0) + ATP + Coenzyme A → AMP + Diphosphate + myristoyl-CoA  (CCO-CYTOSOL)
   Genes: ACSL3

2. C160 fatty acid activation
   Hexadecanoate (n-C16:0) + ATP + Coenzyme A → AMP + Palmitoyl-CoA (n-C16:0CoA) + Diphosphate  (CCO-CYTOSOL)
   Genes: ACSL1 or ACSL5 or ACSL3 or 22305_AT2 or 22305_AT1 or ACSL3

3. C180 fatty acid activation
   octadecanoate (n-C18:0) + ATP + Coenzyme A → AMP + Diphosphate + stearoyl-CoA  (CCO-CYTOSOL)
   Genes: ACSL5 or ACSL1 or ACSL3 or 22305_AT1 or 22305_AT2 or ACSL3

4. C181 fatty acid activation
   octadecenoate (n-C18:1) + ATP + Coenzyme A → AMP + Octadecenoyl-CoA (n-C18:1CoA) + Diphosphate  (CCO-CYTOSOL)
   Genes: ACSL3 or ACSL1 or ACSL3